Reactions with no subsystem in an organism or community that the file does not name
Subsystem of SRR9205905.asm1 (Gibbons-Lab/2021_microbiome_course_data), a genome-scale metabolic model of an organism or community that the file does not name. It holds 47 reactions and 34 genes.

1. Aryl alcohol dehydrogenase
   NADH + Phenylacetaldehyde <=> NAD+ + Phenylethyl alcohol  (cytosol)

2. Phosphoadenylyl selenate reductase  thioredoxin
   3'-Phosphoadenylylselenate + Reduced thioredoxin => 2 H+ + Adenosine 3',5'-bisphosphate + Selenite + Oxidized thioredoxin  (cytosol)
   Genes: k141_21_322 or k141_45_250

3. Phosphomethylpyrimidine synthase
   5-amino-1-(5-phospho-D-ribosyl)imidazole + S-Adenosyl-L-methionine => 4-Amino-2-methyl-5-phosphomethylpyrimidine + Carbon monoxide + 5'-Deoxyadenosine + Formate + H+ + L-Methionine  (cytosol)
   Genes: k141_18_127

4. 4-amino-5-hydroxymethyl-2-methylpyrimidine 5-phosphotransferase (ATP)
   4-Amino-2-methyl-5-phosphomethylpyrimidine + ATP => 2-Methyl-4-amino-5-hydroxymethylpyrimidine diphosphate + ADP + H+  (cytosol)

5. Biomass reaction
   0.000223 10-Formyltetrahydrofolate + 0.513689 L-Alanine + 0.000223 S-Adenosyl-L-methionine + 0.295792 L-Arginine + 0.241055 L-Asparagine + 0.241055 L-Aspartate + 54.1248 ATP + 0.005205 Calcium + 0.005205 Chloride + 0.000576 CoA + 0.0001 Co2+ + 0.133508 CTP + 0.000709 Copper + 0.09158 L-Cysteine + 0.026166 DATP + 0.027017 DCTP + 0.027017 DGTP + 0.026166 DTTP + 0.000223 FAD + 0.006715 Fe2+ + 0.007808 Iron (Fe3+) + 0.26316 L-Glutamine + 0.26316 L-Glutamate + 0.612638 Glycine + 0.215096 GTP + 48.6015 H2O + 0.094738 L-Histidine + 0.290529 L-Isoleucine + 0.195193 Potassium + 0.450531 L-Leucine + 0.343161 L-Lysine + 0.153686 L-Methionine + 0.008675 Magnesium + 0.000223 5,10-Methylenetetrahydrofolate + 0.000691 Manganese + 0.0001 Menaquinol 8 + 0.001831 NAD+ + 0.000447 NADP+ + 0.185265 L-Phenylalanine + 0.221055 L-Proline + 0.000223 Pyridoxal 5'-phosphate + 0.000223 Riboflavin C17H20N4O6 + 0.215792 L-Serine + 0.004338 Sulfate + 0.000223 5,6,7,8-Tetrahydrofolate + 0.000223 Thiamine diphosphate + 0.253687 L-Threonine + 0.056843 L-Tryptophan + 0.137896 L-Tyrosine + 0.1 Undecaprenyl-diphospho-N-acetylmuramoyl-(N-acetylglucosamine)-L-ala-D-glu-meso-2,6-diaminopimeloyl-D-ala-D-ala + 0.144104 UTP + 0.423162 L-Valine + 0.000341 Zinc => 53.95 ADP + 53.95 H+ + 53.9457 Phosphate + 0.773903 Diphosphate  (cytosol)

6. Anthranilate synthase (NH3)
   Chorismate + Ammonia => Anthranilate + H2O + Pyruvate  (cytosol)
   Genes: k141_18_241 and k141_18_242

7. Pyruvate acetaldehydetransferase (decarboxylating)
   2 H+ + Pyruvate + Thiamine diphosphate => 2-(alpha-Hydroxyethyl)thiamine diphosphate + CO2  (cytosol)
   Genes: k141_3_42 and k141_56_295

8. 2-aceto-2-hydroxybutanoate synthase
   2-(alpha-Hydroxyethyl)thiamine diphosphate + 2-Oxobutanoate => (S)-2-Aceto-2-hydroxybutanoate + H+ + Thiamine diphosphate  (cytosol)
   Genes: k141_3_42 and k141_56_295

9. PDC
   2-(alpha-Hydroxyethyl)thiamine diphosphate <=> Acetaldehyde + Thiamine diphosphate  (cytosol)

10. Acetolactate synthase
   2-(alpha-Hydroxyethyl)thiamine diphosphate + Pyruvate => (S)-2-Acetolactate + H+ + Thiamine diphosphate  (cytosol)
   Genes: k141_3_42 and k141_56_295

11. L-alanine dehydrogenase
   2 H+ + NADH + Ammonia + Pyruvate => L-Alanine + H2O + NAD+  (cytosol)
   Genes: k141_31_47

12. L-aspartate oxidase (deaminating; oxaloacetate)
   L-Aspartate + H2O + O2 => Hydrogen peroxide + H+ + Ammonia + Oxaloacetate  (cytosol)
   Genes: k141_10_73

13. Catalase  periplasm
   2 Hydrogen peroxide => 2 H2O + O2  (periplasm)
   Genes: k141_49_123

14. CTP synthase (NH3)
   ATP + Ammonia + UTP => ADP + CTP + H+ + Phosphate  (cytosol)
   Genes: k141_18_188

15. FGFT
   N2-Formyl-N1-(5-phospho-D-ribosyl)glycinamide + 2 H+ + 5,6,7,8-Tetrahydrofolate => N1-(5-Phospho-D-ribosyl)glycinamide + H2O + 5,10-Methenyltetrahydrofolate  (cytosol)
   Genes: k141_32_57 or k141_5_467

16. Flavodoxin reductase (NADPH), EC 1.19.1.1
   Flavodoxin (oxidized) - obsolete + H+ + NADPH => Flavodoxin (reduced) - obsolete + NADP+  (cytosol)
   Genes: k141_18_256 or k141_48_70

17. Aldose 1 epimerase
   D-Galactose <=> Alpha D galactose  (cytosol)
   Genes: k141_8_51

18. Galactokinase
   Alpha D galactose + ATP => ADP + Alpha-D-Galactose 1-phosphate + H+  (cytosol)
   Genes: k141_48_90

19. Glutamine synthetase
   ATP + L-Glutamate + Ammonia => ADP + L-Glutamine + Phosphate  (cytosol)
   Genes: k141_14_70 or k141_63_87

20. Glutamyl tRNA synthetase
   ATP + L-Glutamate + TRNA (Glu) => AMP + L-Glutamyl-tRNA(Glu) + Diphosphate  (cytosol)
   Genes: k141_25_73

21. Glutaredoxin reductase, EC 1.8.4.2
   Glutaredoxin (oxidized) + 2 Reduced glutathione => Glutaredoxin (reduced) + Oxidized glutathione  (cytosol)

22. Histidinol dehydrogenase
   L-Histidinol + NAD+ => 2 H+ + L-Histidinal + NADH  (cytosol)
   Genes: k141_45_264

23. Histidinal dehydrogenase
   H2O + L-Histidinal + NAD+ => H+ + L-Histidine + NADH  (cytosol)
   Genes: k141_45_264

24. 2C-methyl-D-erythritol 2,4 cyclodiphosphate dehydratase (FRDX)
   2-C-methyl-D-erythritol 2,4-cyclodiphosphate + 2 Reduced ferredoxin + H+ => 2 Oxidized ferredoxin + 1-hydroxy-2-methyl-2-(E)-butenyl 4-diphosphate + H2O  (cytosol)
   Genes: k141_8_31

25. NADH peroxidase, EC 1.11.1.1
   Hydrogen peroxide + H+ + NADH => 2 H2O + NAD+  (cytosol)
   Genes: k141_21_195 or (k141_49_110 and k141_49_111)

26. NADH oxidase, EC 1.6.3.1, 1.6.3.3
   H+ + NADH + O2 => Hydrogen peroxide + NAD+  (cytosol)
   Genes: k141_21_195

27. Naphthoate synthase a
   H+ + O-Succinylbenzoyl-CoA => 1,4-Dihydroxy-2-naphthoyl-CoA + H2O  (cytosol)
   Genes: k141_49_59

28. Naphthoate synthase b
   1,4-Dihydroxy-2-naphthoyl-CoA + H2O => CoA + 1,4-Dihydroxy-2-naphthoate + H+  (cytosol)

29. Pyrodoxine-5-phosphate synthase a
   NAD+ + O-Phospho-4-hydroxy-L-threonine => 2-Amino-3-oxo-4-phosphonooxybutyrate + H+ + NADH  (cytosol)
   Genes: k141_14_32

30. Pyrodoxine-5-phosphate synthase b
   2-Amino-3-oxo-4-phosphonooxybutyrate + H+ => 3-Amino-2-oxopropyl phosphate + CO2  (cytosol)

31. Pyrodoxine-5-phosphate synthase c
   3-Amino-2-oxopropyl phosphate + 1-deoxy-D-xylulose 5-phosphate <=> 2 H2O + H+ + Pyridoxine 5'-phosphate + Phosphate  (cytosol)
   Genes: k141_37_2

32. Phosphonate hydrogenase (periplasm)
   H2O + Phosphonate => Hydrogen + Phosphate  (periplasm)
   Genes: k141_38_8

33. Prenyl transferase
   Farnesyl diphosphate + 4 Isopentenyl diphosphate => All-trans-Heptaprenyl diphosphate + 4 Diphosphate  (cytosol)
   Genes: k141_10_140

34. Thiazole phosphate synthesis
   S-Adenosyl-L-methionine + ATP + L-Cysteine + 1-deoxy-D-xylulose 5-phosphate + NADPH + L-Tyrosine => 4-Methyl-5-(2-phosphoethyl)-thiazole + L-Alanine + AMP + CO2 + 4-Cresol + 5'-Deoxyadenosine + 2 H2O + H+ + L-Methionine + NADP+ + Diphosphate  (cytosol)
   Genes: k141_18_126

35. Tryptophan synthase
   C'-(3-Indolyl)-glycerol 3-phosphate => Glyceraldehyde 3-phosphate + Indole  (cytosol)
   Genes: k141_18_240 and k141_18_246

36. Tryptophan synthase
   Indole + L-Serine <=> H2O + L-Tryptophan  (cytosol)
   Genes: k141_18_240 and k141_18_246

37. Aromatic amino acid aminotransferase phenylalanine
   Indolepyruvate + L-Phenylalanine <=> Phenylpyruvate + L-Tryptophan  (cytosol)
   Genes: k141_21_217

38. Aromatic amino acid aminotransferase phenylalanine
   4-Methyl-2-oxopentanoate + L-Phenylalanine <=> L-Leucine + Phenylpyruvate  (cytosol)
   Genes: k141_21_217

39. Aromatic amino acid aminotransferase tryptophan
   4-Methyl-2-oxopentanoate + L-Tryptophan <=> Indolepyruvate + L-Leucine  (cytosol)
   Genes: k141_21_217

40. Aromatic amino acid aminotransferase tryptophan
   (S)-3-Methyl-2-oxopentanoate + L-Tryptophan <=> L-Isoleucine + Indolepyruvate  (cytosol)
   Genes: k141_21_217

41. Aromatic amino acid aminotransferase phenylalanine
   (S)-3-Methyl-2-oxopentanoate + L-Phenylalanine <=> L-Isoleucine + Phenylpyruvate  (cytosol)
   Genes: k141_21_217

42. Aromatic amino acid aminotransferase tyrosine
   (S)-3-Methyl-2-oxopentanoate + L-Tyrosine <=> 3-(4-Hydroxyphenyl)pyruvate + L-Isoleucine  (cytosol)
   Genes: k141_21_217

43. Aromatic amino acid aminotransferase tyrosine
   4-Methyl-2-oxopentanoate + L-Tyrosine <=> 3-(4-Hydroxyphenyl)pyruvate + L-Leucine  (cytosol)
   Genes: k141_21_217

44. Aromatic amino acid aminotransferase tyrosine
   Phenylpyruvate + L-Tyrosine <=> 3-(4-Hydroxyphenyl)pyruvate + L-Phenylalanine  (cytosol)
   Genes: k141_21_217

45. Aromatic amino acid aminotransferase tyrosine
   Indolepyruvate + L-Tyrosine <=> 3-(4-Hydroxyphenyl)pyruvate + L-Tryptophan  (cytosol)
   Genes: k141_21_217

46. Glycine oxidoreductase (NADH)
   Glyoxylate + 2 H+ + NADH + Ammonia => Glycine + H2O + NAD+  (cytosol)
   Genes: k141_31_47

47. Glycine oxidase
   Glycine + H2O + O2 => Glyoxylate + Hydrogen peroxide + H+ + Ammonia  (cytosol)
   Genes: k141_18_126